One subsystem of BU_carveme_hom (zimmmermann-kogadeeva-group/GEMsembler), a genome-scale metabolic model of an organism or community that the file does not name: 3 reactions and 1 gene.
The model file names no subsystems; reactions are grouped by the subsystem or pathway that their identifiers have in BiGG, VMH, KEGG or MetaCyc, so a group may be only a fragment of its pathway.

1. Myo Inositol 1 phosphate synthase, EC 5.5.1.4
   D-Glucose 6-phosphate -> 1D-myo-Inositol 1-phosphate  (cytosol)
   Genes: WP_034525517.1

2. 1D-myo-inositol-3-phosphate lyase (isomerizing), EC 5.5.1.4
   D-Glucose 6-phosphate <-> 1D-myo-Inositol 3-phosphate  (cytosol)
   Genes: WP_034525517.1

3. 1D-myo-Inositol 3-phosphate phosphohydrolase, EC 3.1.3.25
   H2O + 1D-myo-Inositol 3-phosphate -> Myo-Inositol + Phosphate  (cytosol)

Subsystem: Inositol phosphate metabolism